One subsystem of AGORA2 Escherichia coli DEC4C, a genome-scale metabolic model of Escherichia coli DEC4C, version 2.01: 3 reactions and 5 genes.

1. Cystathionine Gamma-Lyase, EC 4.4.1.1
   H2O + selenomethionine <=> 2-Oxobutanoate + Methaneselenol + Ammonium  (cytosol)
   Genes: BC28_RS13955

2. Se-Adenosylselenohomocysteine Hydrolase, EC 3.3.1.1
   H2O + Se-Adenosylselenohomocysteine => Adenosine + Selenohomocysteine  (cytosol)
   Genes: WP_000891621.1

3. Selenophosphate Synthase, EC 2.7.9.3
   ATP + H2O + Selenide => AMP + phosphate + Selenophosphate  (cytosol)
   Genes: BC28_RS14850 or (WP_000371930.1 or WP_001302096.1)

Subsystem: Selenoamino acid metabolism